Bacteroides stercoris ATCC 43183 (cgj-tang/MAMBO_MCMC_run): Peptidoglycan Metabolism
Organism: Bacteroides stercoris ATCC 43183
4 reactions and 3 genes.
The model file names no subsystems; reactions are grouped by the subsystem or pathway that their identifiers have in BiGG, VMH, KEGG or MetaCyc, so a group may be only a fragment of its pathway.

1. glutamine synthetase (uaaAgld) (GLNSP1), EC 6.3.1.2
   ATP + Ammonium + Undecaprenyl-diphospho-N-acetylmuramoyl-(N-acetylglucosamine)-L-alanyl-D-glutamyl-L-lysyl-D-alanyl-D-alanine => ADP + H+ + phosphate + Undecaprenyl-diphospho-N-acetylmuramoyl-(N-acetylglucosamine)-L-alanyl-D-glutaminyl-L-lysyl-D-alanyl-D-alanine  (cytosol)
   Genes: 0000000.0.peg.1325

2. phospho-N-acetylmuramoyl-pentapeptide-transferase (gamma-glutamate) (PAPPT2), EC 2.7.8.13
   UDP-N-acetylmuramoyl-L-alanyl-gamma-D-glutamyl-L-lysyl-D-alanyl-D-alanine + Undecaprenyl phosphate => Undecaprenyl-diphospho-N-acetylmuramoyl-L-alanyl-gamma-D-glutamyl-L-lysyl-D-alanyl-D-alanine + UMP  (cytosol)
   Genes: 0000000.0.peg.2231

3. UDP-N-acetylglucosamine-N-acetylmuramyl-(pentapeptide)pyrophosphoryl-undecaprenol N-acetylglucosamine transferase (UAGPT2), EC 2.4.1.227
   Undecaprenyl-diphospho-N-acetylmuramoyl-L-alanyl-gamma-D-glutamyl-L-lysyl-D-alanyl-D-alanine + UDP-N-acetyl-alpha-D-glucosamine(2-) => H+ + Undecaprenyl-diphospho-N-acetylmuramoyl-(N-acetylglucosamine)-L-alanyl-gamma-D-glutamyl-L-lysyl-D-alanyl-D-alanine + UDP  (cytosol)
   Genes: 0000000.0.peg.2228

4. glutamine synthetase (uaaGgla) (GLNSP2), EC 6.3.1.2
   ATP + Ammonium + Undecaprenyl-diphospho-N-acetylmuramoyl-(N-acetylglucosamine)-L-alanyl-gamma-D-glutamyl-L-lysyl-D-alanyl-D-alanine => ADP + H+ + phosphate + Undecaprenyl-diphospho-N-acetylmuramoyl-(N-acetylglucosamine)-L-alanyl-D-isoglutaminyl-L-lysyl-D-alanyl-D-alanine  (cytosol)
   Genes: 0000000.0.peg.1325